SRR9275343.asm1 (Gibbons-Lab/2021_microbiome_course_data): Amino Acid Metabolism
Organism: an organism or community that the file does not name
40 reactions and 24 genes.
The model file names no subsystems; reactions are grouped by the subsystem or pathway that their identifiers have in BiGG, VMH, KEGG or MetaCyc, so a group may be only a fragment of its pathway.

reaction | equation | compartment | EC | gene rule | PMID
2ACLMM: 2-Acetolactate methylmutase | (S)-2-Acetolactate → 2-Oxo-3-hydroxyisovalerate | cytosol | - | k79_5_140 | -
KARA4: (R)-2,3-Dihydroxy-3-methylbutanoate:NADP+ oxidoreductase | (R)-2,3-Dihydroxy-3-methylbutanoate + NADP+ ⇌ 2-Oxo-3-hydroxyisovalerate + H+ + NADPH | cytosol | - | k79_5_140 | -
2MBALDH: 2 methylbutanal dehydrogenase acid forming | 2 methylbutyraldehyde + H2O + NAD+ ⇌ 2 methyl butanoic acid + 2 H+ + NADH | cytosol | - | - | -
ACLS_b: Acetolactate synthase | (S)-2-Acetolactate + Thiamine diphosphate ⇌ Hydroxy ethyl Thiamin diphosphate + Pyruvate | cytosol | 2.2.1.6 | k79_63_169 | -
ACSERHS: O3-Acetyl-L-serine acetate-lyase (adding hydrogen sulfide) | O-Acetyl-L-serine + Reduced thioredoxin + Thiosulfate → Acetate + L-Cysteine + Sulfite + Oxidized thioredoxin + H+ | cytosol | - | k79_61_347 | -
ASPTA4: Aspartate transaminase | 2-Oxoglutarate + L-Cysteine → L-Glutamate + Mercaptopyruvate | cytosol | - | k79_63_145 | -
AMPEP5: Aminopeptidase | Ala L glu L + H2O ⇌ L-Alanine + L-Glutamate | cytosol | - | k79_49_17 | -
ALAD_L: L-alanine dehydrogenase | L-Alanine + H2O + NAD+ → H+ + NADH + Ammonium + Pyruvate | cytosol | 1.4.1.1 | k79_61_91 | -
AMPEP13: Aminopeptidase | Ala L asp L + H2O ⇌ L-Alanine + L-Aspartate | cytosol | - | k79_49_17 | -
AMPEP14: Aminopeptidase | H2O + H+ + Met L ala L C8H16N2O3S ⇌ L-Alanine + L-Methionine | cytosol | - | k79_49_17 | -
AMPEP10: Aminopeptidase | Gly asp L + H2O ⇌ L-Aspartate + Glycine | cytosol | - | k79_49_17 | -
ARGSS2: Argininosuccinate synthase, reversible | L-Aspartate + ATP + L-Citrulline → AMP + N(omega)-(L-Arginino)succinate + Diphosphate + H+ | cytosol | - | k79_36_59 | -
AMPEP1: Aminopeptidase | Gly asn L + H2O ⇌ L-Asparagine + Glycine | cytosol | - | k79_49_17 | -
AMPEP8: Aminopeptidase | Gly glu L + H2O ⇌ L-Glutamate + Glycine | cytosol | - | k79_49_17 | -
ORNTAC: Ornithine transacetylase | N2-Acetyl-L-ornithine + L-Glutamate ⇌ N-Acetyl-L-glutamate + Ornithine | cytosol | 2.3.1.35 | k79_36_64 | -
OCBT_2: Ornithine carbamoyltransferase | Carbamoyl phosphate + Ornithine ⇌ L-Citrulline + H+ + Phosphate | cytosol | - | k79_36_61 | -
AMPEP11: Aminopeptidase | Gly pro L C7H12N2O3 + H2O → Glycine + H+ + L-Proline | cytosol | - | k79_49_17 | -
AMPEP15: Aminopeptidase | H2O + Proline-histidine-glutamine tripeptide → L-Glutamate + L-Histidine + L-Proline | cytosol | - | k79_49_17 | -
AMPEP18: Aminopeptidase | H2O + Serine-glutamine-glycine tripeptide → L-Glutamate + Glycine + L-Serine | cytosol | - | k79_49_17 | -
CBPS_1: Carbamoyl-phosphate synthase (glutamine-hydrolysing) | 2 ATP + L-Glutamine + H2O + Bicarbonate → 2 ADP + Carbamoyl phosphate + L-Glutamate + 2 H+ + Phosphate | cytosol | - | k79_61_297 and k79_61_298 | -
CHORS_1: Chorismate synthase | 5-O-(1-Carboxyvinyl)-3-phosphoshikimate → Chorismate + Phosphate | cytosol | - | k79_61_112 | -
CYSGL: Cystathionine gamma-lyase | O-Acetyl-L-serine + L-Homocysteine → Acetate + L-Cystathionine + H+ | cytosol | - | k79_61_346 | -
DHQS_2: 3-dehydroquinate synthase | 2-Dehydro-3-deoxy-D-arabino-heptonate 7-phosphate → 3-Dehydroquinate + Phosphate | cytosol | - | k79_61_111 | -
HSK_2: Homoserine kinase | ATP + L-Homoserine → ADP + O-Phospho-L-homoserine + H+ | cytosol | - | k79_44_25 | -
IPMD_1: 3-isopropylmalate dehydrogenase | 3-Carboxy-2-hydroxy-4-methylpentanoate + NAD+ → (2S)-2-isopropyl-3-oxosuccinate + H+ + NADH | cytosol | - | k79_65_21 | -
IPMD2: (2S)-2-isopropyl-3-oxosuccinate decarboxylation (spontaneous) | (2S)-2-isopropyl-3-oxosuccinate + H+ → 4-Methyl-2-oxopentanoate + CO2 | cytosol | - | - | -
LHISO: L-Histidinol NAD oxidoreductase | L-Histidinol + NAD+ → H+ + L-Histidinal + NADH | cytosol | - | k79_49_66 | -
LHIST: L-Histidinal NAD oxidoreductase | H2O + L-Histidinal + NAD+ → 2 H+ + L-Histidine + NADH | cytosol | - | k79_49_66 | -
MHPGLUT2: 5-methyltetrahydropteroyltriglutamate methyltransferase | S-Adenosyl-L-homocysteine + H+ + 5 Methyltetrahydropteroyltri L glutamate C25H36N8O12 ⇌ S-Adenosyl-L-methionine + Tetrahydropteroyltri L glutamate C24H34N8O12 | cytosol | - | k79_61_57 | -
PLPS: Pyridoxal-5-phosphate synthase | Glyceraldehyde 3-phosphate + L-Glutamine + Alpha-D-Ribose 5-phosphate → L-Glutamate + 3 H2O + H+ + Phosphate + Pyridoxal 5'-phosphate | cytosol | - | k79_44_16 and k79_44_17 | -
PLPS_1: Pyridoxal-5-phosphate synthase | Glyceraldehyde 3-phosphate + L-Glutamine + D-Ribulose 5-phosphate → L-Glutamate + 3 H2O + H+ + Phosphate + Pyridoxal 5'-phosphate | cytosol | - | k79_44_16 and k79_44_17 | -
PRATPP_1: Phosphoribosyl-ATP pyrophosphatase | H2O + 1-(5-Phosphoribosyl)-ATP → Diphosphate + 1-(5-Phosphoribosyl)-AMP + H+ | cytosol | - | k79_61_26 | -
PTAILE: 2 oxobutanoyl coa phosphotransacetylation | 2-Methylbutanoyl-CoA + Phosphate → 2 methylbutanoyl p + CoA | cytosol | - | k79_61_129 | -
ACKILE: 2 methylbutanoyl p acyl kinase | 2 methylbutanoyl p + ADP → 2 methyl butanoic acid + ATP | cytosol | - | k79_61_128 | -
PTALEU: Isovaleryl coa phosphotransacetylation | Isovaleryl-CoA + Phosphate → CoA + Isovaleryl phosphate | cytosol | - | k79_61_129 | -
ACKLEU: Isovaleryl p acyl kinase | ADP + Isovaleryl phosphate → 3 methylbutanoic acid + ATP | cytosol | - | k79_61_128 | -
PTAVAL: Isobutyryl phosphotransacetylase | Isobutyryl-CoA + Phosphate → CoA + Isobutyryl phosphate | cytosol | - | k79_61_129 | -
ACKVAL: Isobutyryl p acyl kinase | ADP + Isobutyryl phosphate → 2 methylpropanoic acid + ATP | cytosol | - | k79_61_128 | -
2MPAt6: 2 methylpropanoic acid transport H symport | 2 methylpropanoic acid [cytosol] + H+ [cytosol] ⇌ 2 methylpropanoic acid [extracellular space] + H+ [extracellular space] | several | - | - | -
PTHRP: Phospho-threonine phosphatase | H2O + L-Threonine O-3-phosphate ⇌ Phosphate + L-Threonine | cytosol | - | k79_5_106 | -